SRR9275057.asm1 (Gibbons-Lab/2021_microbiome_course_data): Oxidative Phosphorylation
Organism: an organism or community that the file does not name
25 reactions and 32 genes.
The model file names no subsystems; reactions are grouped by the subsystem or pathway that their identifiers have in BiGG, VMH, KEGG or MetaCyc, so a group may be only a fragment of its pathway.

1. ATP synthase (four protons for one ATP) (periplasm), EC 3.6.3.14
   ADP [cytosol] + 4 H+ [periplasm] + Phosphate [cytosol] ⇌ ATP [cytosol] + H2O [cytosol] + 3 H+ [cytosol]
   Genes: k141_123_17 or (k141_123_16 and k141_123_17 and k141_123_24) or (k141_123_16 and k141_123_17 and k141_123_21 and k141_123_24)

2. Calcium transport via ABC system, EC 3.6.3.8
   ATP [cytosol] + Calcium [extracellular space] + H2O [cytosol] → ADP [cytosol] + Calcium [cytosol] + H+ [cytosol] + Phosphate [cytosol]
   Genes: k141_111_53

3. Cytochrome oxidase bd (ubiquinol-8: 2 protons)
   2 H+ [cytosol] + 0.5 O2 [cytosol] + Ubiquinol-8 [cytosol] → H2O [cytosol] + 2 H+ [extracellular space] + Ubiquinone-8 [cytosol]
   Genes: k141_113_22 or k141_35_99

4. Cytochrome oxidase bd (ubiquinol-8: 2 protons) (periplasm)
   2 H+ [cytosol] + 0.5 O2 [cytosol] + Ubiquinol-8 [cytosol] → H2O [cytosol] + 2 H+ [periplasm] + Ubiquinone-8 [cytosol]
   Genes: k141_35_99

5. Hydrogenase (ubiquinone-8: 2 protons) (periplasm)
   Hydrogen [cytosol] + 2 H+ [cytosol] + Ubiquinone-8 [cytosol] → 2 H+ [periplasm] + Ubiquinol-8 [cytosol]
   Genes: k141_64_19

6. L-Lactate dehydrogenase (ubiquinone), EC 1.1.2.3
   L-Lactate + Ubiquinone-8 → Pyruvate + Ubiquinol-8  (cytosol)
   Genes: k141_35_111

7. NADH dehydrogenase (ubiquinone-8 & 3 protons) (periplasm), EC 1.6.5.3
   4 H+ [cytosol] + NADH [cytosol] + Ubiquinone-8 [cytosol] → 3 H+ [periplasm] + NAD+ [cytosol] + Ubiquinol-8 [cytosol]
   Genes: (k141_64_11 and k141_64_13 and k141_64_14 and k141_64_15 and k141_64_17 and k141_64_18 and k141_64_19 and k141_64_20) or (k141_64_11 and k141_64_13 and k141_64_14 and k141_64_16 and k141_64_17 and k141_64_18 and k141_64_19 and k141_64_20) or (k141_64_11 and k141_64_13 and k141_64_14 and k141_64_15 and k141_64_16 and k141_64_17 and k141_64_18 and k141_64_19 and k141_64_20)

8. NADH dehydrogenase (demethylmenaquinone-8 & 3 protons) (periplasm), EC 1.6.5.3
   2-Demethylmenaquinone 8 [cytosol] + 4 H+ [cytosol] + NADH [cytosol] → 2-Demethylmenaquinol 8 [cytosol] + 3 H+ [periplasm] + NAD+ [cytosol]
   Genes: (k141_64_11 and k141_64_13 and k141_64_14 and k141_64_15 and k141_64_17 and k141_64_18 and k141_64_19 and k141_64_20) or (k141_64_11 and k141_64_13 and k141_64_14 and k141_64_15 and k141_64_16 and k141_64_17 and k141_64_18 and k141_64_19 and k141_64_20)

9. NADH dehydrogenase (ubiquinone-8 )
   H+ + NADH + Ubiquinone-8 → NAD+ + Ubiquinol-8  (cytosol)
   Genes: k141_150_3 or k141_64_11 or (k141_64_11 and k141_64_13 and k141_64_14 and k141_64_15 and k141_64_16 and k141_64_17 and k141_64_18 and k141_64_19)

10. NADH dehydrogenase (demethylmenaquinone-8 & 0 protons)
   2-Demethylmenaquinone 8 + H+ + NADH → 2-Demethylmenaquinol 8 + NAD+  (cytosol)
   Genes: (k141_64_12 and k141_64_13 and k141_64_17 and k141_64_18 and k141_64_19 and k141_64_20) or (k141_64_11 and k141_64_13 and k141_64_14 and k141_64_15 and k141_64_16 and k141_64_17 and k141_64_18 and k141_64_19)

11. NADPH Quinone Reductase (Ubiquinone-8)
   H+ + NADPH + Ubiquinone-8 → NADP+ + Ubiquinol-8  (cytosol)
   Genes: k141_150_3

12. NAD transhydrogenase, EC 1.6.1.1, 1.6.1.2, 1.6.1.3
   NAD+ + NADPH → NADH + NADP+  (cytosol)
   Genes: k141_100_44

13. Nitrite Reductase (NADH), EC 1.7.1.15, 1.7.1.4
   5 H+ + 3 NADH + Nitrite → 2 H2O + 3 NAD+ + Ammonium  (cytosol)
   Genes: k141_101_28

14. Polyphosphate kinase
   ATP + Phosphate → ADP + Diphosphate  (cytosol)
   Genes: k141_123_27 or k141_37_101

15. Polyphosphate kinase
   ATP + Diphosphate → ADP + Inorganic triphosphate  (cytosol)
   Genes: k141_123_27 or k141_37_101

16. Quinol monooxygenase (Ubiquinol-8)
   2 O2 + Ubiquinol-8 → 2 H+ + 2 Superoxide anion + Ubiquinone-8  (cytosol)

17. Succinate dehyrdogenase
   FADH2 + Ubiquinone-8 → FAD + Ubiquinol-8  (cytosol)
   Genes: k141_37_22

18. Succinate dehydrogenase (irreversible)
   Ubiquinone-8 + Succinate → Fumarate + Ubiquinol-8  (cytosol)
   Genes: k141_104_10

19. NAD(P) transhydrogenase (periplasm), EC 1.6.1.1
   2 H+ [periplasm] + NADH [cytosol] + NADP+ [cytosol] → 2 H+ [cytosol] + NAD+ [cytosol] + NADPH [cytosol]
   Genes: k141_100_44

20. Thioredoxin reductase (NADPH), EC 1.6.4.5, 1.8.1.9
   H+ + NADPH + Oxidized thioredoxin → NADP+ + Reduced thioredoxin  (cytosol)
   Genes: k141_121_36 or k141_132_59 or k141_155_82 or k141_53_23 or (k141_121_36 and k141_132_59) or (k141_121_36 and k141_155_82) or (k141_121_36 and k141_25_36)

21. Cytochrome oxidase bd (menaquinol-8: 2 protons) (periplasm)
   2 H+ [cytosol] + Menaquinol 8 [cytosol] + 0.5 O2 [cytosol] → H2O [cytosol] + 2 H+ [periplasm] + Menaquinone 8 [cytosol]
   Genes: k141_35_99 or (k141_113_22 and k141_35_99 and k141_89_6)

22. L-Lactate dehydrogenase (menaquinone), EC 1.1.2.3
   L-Lactate + Menaquinone 8 → Menaquinol 8 + Pyruvate  (cytosol)
   Genes: k141_35_111

23. NADH dehydrogenase (menaquinone-8 & 0 protons)
   H+ + Menaquinone 8 + NADH → Menaquinol 8 + NAD+  (cytosol)
   Genes: (k141_64_12 and k141_64_13 and k141_64_17 and k141_64_18 and k141_64_19 and k141_64_20) or (k141_64_11 and k141_64_13 and k141_64_14 and k141_64_15 and k141_64_16 and k141_64_17 and k141_64_18 and k141_64_19)

24. NADH dehydrogenase (menaquinone-8 & 3 protons) (periplasm), EC 1.6.5.3
   4 H+ [cytosol] + Menaquinone 8 [cytosol] + NADH [cytosol] → 3 H+ [periplasm] + Menaquinol 8 [cytosol] + NAD+ [cytosol]
   Genes: (k141_64_11 and k141_64_13 and k141_64_14 and k141_64_15 and k141_64_17 and k141_64_18 and k141_64_19 and k141_64_20) or (k141_64_11 and k141_64_13 and k141_64_14 and k141_64_15 and k141_64_16 and k141_64_17 and k141_64_18 and k141_64_19 and k141_64_20)

25. NADPH Quinone Reductase (Menaquinone-8)
   H+ + Menaquinone 8 + NADPH → Menaquinol 8 + NADP+  (cytosol)
   Genes: k141_121_24

Genes: k141_123_17, k141_123_16, k141_123_24, k141_123_21, k141_111_53, k141_113_22, k141_35_99, k141_89_6, k141_64_19, k141_35_111, k141_64_12, k141_64_13, k141_64_17, k141_64_18, k141_64_20, k141_64_11, k141_64_14, k141_64_15, k141_64_16, k141_150_3, k141_121_24, k141_100_44, k141_101_28, k141_123_27, k141_37_101, k141_37_22, k141_104_10, k141_121_36, k141_132_59, k141_155_82, k141_53_23, k141_25_36